One subsystem of bin19.mdl (vicru93/Community-scale-metabolic-modelling-in-AD), a genome-scale metabolic model of an organism or community that the file does not name: 4 reactions and 6 genes.
The model file names no subsystems; reactions are grouped by the subsystem or pathway that their identifiers have in BiGG, VMH, KEGG or MetaCyc, so a group may be only a fragment of its pathway.

- NADP + UDP-MurNAc <-> NADPH + H+ + UDP-N-acetylglucosamine enolpyruvate in the cytosol. UDP-N-acetylmuramate:NADP+ oxidoreductase (EC 1.1.1.158, 1.3.1.98), encoded by (bin19.fa_assembly.RAST.CDS.1223 and bin19.fa_assembly.RAST.CDS.1223_mRNA) or bin19.fa_assembly.RAST.CDS.1223.
- UDP-N-acetylglucosamine + Phosphoenolpyruvate -> Phosphate + UDP-N-acetylglucosamine enolpyruvate in the cytosol. Phosphoenolpyruvate:UDP-N-acetyl-D-glucosamine 1-carboxyvinyl-transferase (EC 2.5.1.7), encoded by bin19.fa_assembly.RAST.CDS.1032_mRNA and bin19.fa_assembly.RAST.CDS.1032.
- D-Glucosamine1-phosphate <-> D-Glucosamine phosphate in the cytosol. D-Glucosamine 1-phosphate 1,6-phosphomutase (EC 5.4.2.10), encoded by bin19.fa_assembly.RAST.CDS.735 and bin19.fa_assembly.RAST.CDS.351.
- Acetyl-CoA + D-Glucosamine1-phosphate -> CoA + H+ + N-Acetyl-D-glucosamine1-phosphate in the cytosol. Acetyl-CoA:D-glucosamine-1-phosphate N-acetyltransferase (EC 2.3.1.157), no gene assigned.

Subsystem: Amino sugar and nucleotide sugar metabolism